Pathway: D-Amino acid metabolism - Mycobacteroides abscessus subsp. massiliense GO 06
KEGG pathway mmv00470
Organism: Mycobacteroides abscessus subsp. massiliense GO 06 (Prokaryotes > Bacteria > Actinomycetota > Mycobacteroides)
Derived from the reference map by orthology, which does not show that the pathway is active here.
Class: Metabolism > Metabolism of other amino acids

Reactions:
* D-Arginine => 5-Guanidino-2-oxopentanoate. D-Arginine + Acceptor + H2O <=> 5-Guanidino-2-oxopentanoate + Ammonia + Reduced acceptor (R11018, EC 1.4.99.6). Catalysed by D-arginine dehydrogenase: MYCMA_03130.
* L-Alanine <=> D-Alanine (R00401, EC 5.1.1.1). Catalysed by alanine racemase: MYCMA_2054.
* D-Alanine => D-Alanyl-D-alanine. ATP + 2 D-Alanine <=> ADP + Orthophosphate + D-Alanyl-D-alanine (R01150, EC 6.3.2.4). Catalysed by D-alanine-D-alanine ligase: MYCMA_1805.
* D-Glutamine => D-Glutamate. D-Glutamine + H2O <=> D-Glutamate + Ammonia (R01579, EC 3.5.1.2). Catalysed by phosphoribosylformylglycinamidine synthase subunit PurQ / glutaminase: MYCMA_0372.
* D-Glutamate => UDP-N-acetylmuramoyl-L-alanyl-D-glutamate. ATP + UDP-N-acetylmuramoyl-L-alanine + D-Glutamate <=> ADP + Orthophosphate + UDP-N-acetylmuramoyl-L-alanyl-D-glutamate (R02783, EC 6.3.2.9). Catalysed by UDP-N-acetylmuramoylalanine--D-glutamate ligase: murD (MYCMA_1051).
* L-Glutamate <=> D-Glutamate (R00260, EC 5.1.1.3). Catalysed by glutamate racemase: MYCMA_0805.
* LL-2,6-Diaminoheptanedioate <=> meso-2,6-Diaminoheptanedioate (R02735, EC 5.1.1.7). Catalysed by diaminopimelate epimerase: MYCMA_1676.
* meso-2,6-Diaminoheptanedioate => L-Lysine. meso-2,6-Diaminoheptanedioate <=> L-Lysine + CO2 (R00451, EC 4.1.1.20). Catalysed by diaminopimelate decarboxylase: MYCMA_0613, MYCMA_07490, MYCMA_0764.
